MLST in Photorhabdus laumondii subsp. laumondii TTO1
Subsystem of Photorhabdus_luminescens_subsp._laumondii_TTO1_SEED_model (yw595/SEED), a genome-scale metabolic model of Photorhabdus laumondii subsp. laumondii TTO1. It holds 5 reactions and 6 genes.

reaction | equation | compartment | EC | gene rule | PMID
rxn00874: Acetyl-CoA:acetyl-CoA C-acetyltransferase | Acetyl-CoA + Butyryl-CoA <=> CoA + 3-Oxohexanoyl-CoA | cytosol | 2.3.1.9 | (peg.139) or (peg.3054) or (peg.4199) | -
rxn00173: Acetyl-CoA:orthophosphate acetyltransferase | Phosphate + Acetyl-CoA + H+ <=> CoA + Acetylphosphate | cytosol | 2.3.1.8 | peg.2952 | -
rxn01509: ATP:(d)GMP phosphotransferase | ATP + dGMP <=> ADP + dGDP | cytosol | 2.7.4.8 | peg.261 | -
rxn00239: ATP:(d)GMP phosphotransferase | ATP + GMP <=> ADP + GDP | cytosol | 2.7.4.8 | peg.261 | -
rxn00747: D-Glyceraldehyde-3-phosphate ketol-isomerase | Glyceraldehyde3-phosphate <=> Glycerone-phosphate | cytosol | 5.3.1.1 | peg.4555 | -

Genes: peg.139, peg.3054, peg.4199, peg.2952, peg.261, peg.4555